# Metabolic pathways - Virgibacillus dokdonensis (part 3 of 8)
KEGG pathway vpn01100
Organism: Virgibacillus dokdonensis (Prokaryotes > Bacteria > Bacilli > Virgibacillus)
Genes are placed on KEGG's reference pathway by orthology. The organism may not use every step.

## Methylcitrate cycle (module M00982, complete in this genome)
4. (Z)-But-2-ene-1,2,3-tricarboxylate <=> (2S,3R)-3-Hydroxybutane-1,2,3-tricarboxylate. (2S,3R)-3-Hydroxybutane-1,2,3-tricarboxylate <=> (Z)-But-2-ene-1,2,3-tricarboxylate + H2O (R04425, EC 4.2.1.99). Catalysed by aconitate hydratase A / 2-methylisocitrate dehydratase: citB.
5. (2S,3R)-3-Hydroxybutane-1,2,3-tricarboxylate <=> Succinate. (2S,3R)-3-Hydroxybutane-1,2,3-tricarboxylate <=> Pyruvate + Succinate (R00409, EC 4.1.3.30). Catalysed by isocitrate/methylisocitrate lyase: aceA (A21D_00072); methylisocitrate lyase: prpB (A21D_02292).
6. Succinate <=> Fumarate. Reaction R02164 (frdA, frdB, sdhC), as in step 8 of module M00009.
7. Fumarate <=> (S)-Malate. Reaction R01082 (fumC), as in step 9 of module M00009.
8. (S)-Malate <=> Oxaloacetate. Reaction R00342 (mdh_2), as in step 10 of module M00009.

## Tryptophan biosynthesis, chorismate => tryptophan (module M00023, complete in this genome)
1. Chorismate <=> Anthranilate. Chorismate + Ammonia <=> Anthranilate + Pyruvate + H2O (R00985, EC 4.1.3.27). Catalysed by anthranilate synthase component I: trpE (A21D_00662); anthranilate synthase component II: pabA_1 (A21D_00663). Alternatively: Chorismate + L-Glutamine <=> Anthranilate + Pyruvate + L-Glutamate (R00986, EC 4.1.3.27). Catalysed by anthranilate synthase component I: trpE; anthranilate synthase component II: pabA_1.
2. Anthranilate <=> N-(5-Phospho-D-ribosyl)anthranilate. N-(5-Phospho-D-ribosyl)anthranilate + Diphosphate <=> Anthranilate + 5-Phospho-alpha-D-ribose 1-diphosphate (R01073, EC 2.4.2.18). Catalysed by anthranilate phosphoribosyltransferase: trpD2 (A21D_00664).
3. N-(5-Phospho-D-ribosyl)anthranilate <=> 1-(2-Carboxyphenylamino)-1-deoxy-D-ribulose 5-phosphate (R03509, EC 5.3.1.24). Catalysed by phosphoribosylanthranilate isomerase: trpF (A21D_00666).
4. 1-(2-Carboxyphenylamino)-1-deoxy-D-ribulose 5-phosphate <=> Indoleglycerol phosphate. 1-(2-Carboxyphenylamino)-1-deoxy-D-ribulose 5-phosphate <=> Indoleglycerol phosphate + CO2 + H2O (R03508, EC 4.1.1.48). Catalysed by indole-3-glycerol phosphate synthase: trpC (A21D_00665).
5. Indoleglycerol phosphate <=> L-Tryptophan. L-Serine + Indoleglycerol phosphate <=> L-Tryptophan + D-Glyceraldehyde 3-phosphate + H2O (R02722, EC 4.2.1.20). Catalysed by tryptophan synthase alpha chain: trpA_1 (A21D_00668), trpA_2 (A21D_02819); tryptophan synthase beta chain: trpB (A21D_00667).

## Glyoxylate cycle (module M00012, complete in this genome)
1. Acetyl-CoA + Oxaloacetate <=> Citrate. Reaction R00351 (citA, mmgD, citZ), as in step 1 of module M00009.
2. Citrate <=> cis-Aconitate. Reaction R01325 (citB), as in step 2 of module M00009.
3. cis-Aconitate <=> Isocitrate. Reaction R01900 (citB), as in step 2 of module M00009.
4. Isocitrate <=> Glyoxylate. Isocitrate <=> Succinate + Glyoxylate (R00479, EC 4.1.3.1). Catalysed by isocitrate/methylisocitrate lyase: aceA.
5. Acetyl-CoA + Glyoxylate <=> (S)-Malate. (S)-Malate + CoA <=> Acetyl-CoA + H2O + Glyoxylate (R00472, EC 2.3.3.9). Catalysed by malate synthase: glcB_1 (A21D_02283).
6. (S)-Malate <=> Oxaloacetate. Reaction R00342 (mdh_2), as in step 10 of module M00009.

## Guanine ribonucleotide biosynthesis, IMP => GDP,GTP (module M00050, complete in this genome)
1. IMP <=> Xanthosine 5'-phosphate. IMP + NAD+ + H2O <=> Xanthosine 5'-phosphate + NADH + H+ (R01130, EC 1.1.1.205). Catalysed by IMP dehydrogenase: guaB (A21D_01462).
2. Xanthosine 5'-phosphate <=> GMP. ATP + Xanthosine 5'-phosphate + Ammonia <=> AMP + Diphosphate + GMP (R01230, EC 6.3.5.2). Catalysed by GMP synthase (glutamine-hydrolysing): guaA (A21D_02215). Alternatively: ATP + Xanthosine 5'-phosphate + L-Glutamine + H2O <=> AMP + Diphosphate + GMP + L-Glutamate (R01231, EC 6.3.5.2). Catalysed by GMP synthase (glutamine-hydrolysing): guaA.
3. GMP <=> GDP. ATP + GMP <=> ADP + GDP (R00332, EC 2.7.4.8). Catalysed by guanylate kinase: gmk (A21D_03703).
4. GDP <=> GTP. ATP + GDP <=> ADP + GTP (R00330, EC 2.7.4.6). Catalysed by nucleoside-diphosphate kinase: ndk.

## Pyrimidine ribonucleotide biosynthesis, UMP => UDP/UTP,CDP/CTP (module M00052, complete in this genome)
1. UMP <=> UDP. ATP + UMP <=> ADP + UDP (R00158, EC 2.7.4.22). Catalysed by uridylate kinase: pyrH (A21D_03617).
2. UDP <=> UTP. ATP + UDP <=> ADP + UTP (R00156, EC 2.7.4.6). Catalysed by nucleoside-diphosphate kinase: ndk.
3. UTP <=> CTP. ATP + UTP + Ammonia <=> ADP + Orthophosphate + CTP (R00571, EC 6.3.4.2). Catalysed by CTP synthase: pyrG (A21D_00962). Alternatively: ATP + UTP + L-Glutamine + H2O <=> ADP + Orthophosphate + CTP + L-Glutamate (R00573, EC 6.3.4.2). Catalysed by CTP synthase: pyrG.
4. CTP <=> CDP. ATP + CDP <=> ADP + CTP (R00570, EC 2.7.4.6). Catalysed by nucleoside-diphosphate kinase: ndk.

## Ectoine biosynthesis, aspartate => ectoine (module M00033, complete in this genome)
1. L-Aspartate <=> 4-Phospho-L-aspartate. Reaction R00480 (lysC_1, yclM, lysC_2), as in step 1 of module M00525.
2. 4-Phospho-L-aspartate <=> L-Aspartate 4-semialdehyde. Reaction R02291 (asd), as in step 2 of module M00525.
3. L-Aspartate 4-semialdehyde <=> L-2,4-Diaminobutanoate. L-Glutamate + L-Aspartate 4-semialdehyde <=> 2-Oxoglutarate + L-2,4-Diaminobutanoate (R06977, EC 2.6.1.76). Catalysed by diaminobutyrate-2-oxoglutarate transaminase: ectB (A21D_03920).
4. L-2,4-Diaminobutanoate <=> N(gamma)-Acetyldiaminobutyrate. L-2,4-Diaminobutanoate + Acetyl-CoA <=> N(gamma)-Acetyldiaminobutyrate + CoA (R06978, EC 2.3.1.178). Catalysed by L-2,4-diaminobutyric acid acetyltransferase: ectA (A21D_03921).
5. N(gamma)-Acetyldiaminobutyrate <=> Ectoine. N(gamma)-Acetyldiaminobutyrate <=> H2O + Ectoine (R06979, EC 4.2.1.108). Catalysed by L-ectoine synthase: ectC (A21D_03919).

## NAD biosynthesis, aspartate => quinolinate => NAD (module M00115, complete in this genome)
1. L-Aspartate <=> Iminoaspartate. L-Aspartate + Oxygen <=> Iminoaspartate + Hydrogen peroxide (R00481, EC 1.4.3.16). Catalysed by L-aspartate oxidase: nadB (A21D_00706).
2. Iminoaspartate <=> Quinolinate. Quinolinate + 2 H2O + Orthophosphate <=> Iminoaspartate + Glycerone phosphate (R04292, EC 2.5.1.72). Catalysed by quinolinate synthase: nadA (A21D_00708).
3. Quinolinate <=> Nicotinate D-ribonucleotide. Nicotinate D-ribonucleotide + Diphosphate + CO2 <=> Quinolinate + 5-Phospho-alpha-D-ribose 1-diphosphate (R03348, EC 2.4.2.19). Catalysed by nicotinate-nucleotide pyrophosphorylase (carboxylating): nadC (A21D_00707).
4. Nicotinate D-ribonucleotide <=> Deamino-NAD+. ATP + Nicotinate D-ribonucleotide <=> Diphosphate + Deamino-NAD+ (R03005, EC 2.7.7.18). Catalysed by nicotinate-nucleotide adenylyltransferase: nadD (A21D_03163).
5. Deamino-NAD+ <=> NAD+. ATP + Deamino-NAD+ + Ammonia <=> AMP + Diphosphate + NAD+ (R00189, EC 6.3.1.5). Catalysed by NAD+ synthase: nadE (A21D_03103).

## Pantothenate biosynthesis, valine/L-aspartate => pantothenate (module M00119, complete in this genome)
1. L-Valine <=> 3-Methyl-2-oxobutanoic acid. Reaction R01214 (ilvK), as in step 5 of module M00019.
2. 3-Methyl-2-oxobutanoic acid <=> 2-Dehydropantoate. 5,10-Methylenetetrahydrofolate + 3-Methyl-2-oxobutanoic acid + H2O <=> Tetrahydrofolate + 2-Dehydropantoate (R01226, EC 2.1.2.11). Catalysed by 3-methyl-2-oxobutanoate hydroxymethyltransferase: panB (A21D_00451).
3. 2-Dehydropantoate <=> (R)-Pantoate. (R)-Pantoate + NADP+ <=> 2-Dehydropantoate + NADPH + H+ (R02472, EC 1.1.1.169). Catalysed by 2-dehydropantoate 2-reductase: panE_1 (A21D_00609), panE_2 (A21D_01206).
4. New starting compound: L-Aspartate <=> beta-Alanine. L-Aspartate <=> beta-Alanine + CO2 (R00489, EC 4.1.1.11). Catalysed by aspartate 1-decarboxylase: panD (A21D_00375).
5. (R)-Pantoate + beta-Alanine <=> Pantothenate. ATP + (R)-Pantoate + beta-Alanine <=> AMP + Diphosphate + Pantothenate (R02473, EC 6.3.2.1). Catalysed by pantoate--beta-alanine ligase: panC (A21D_00450).

## Coenzyme A biosynthesis, pantothenate => CoA (module M00120, complete in this genome)
1. Pantothenate <=> D-4'-Phosphopantothenate. ATP + Pantothenate <=> ADP + D-4'-Phosphopantothenate (R03018, EC 2.7.1.33). Catalysed by type III pantothenate kinase: coaX (A21D_01357).
2. D-4'-Phosphopantothenate <=> (R)-4'-Phosphopantothenoyl-L-cysteine. CTP + D-4'-Phosphopantothenate + L-Cysteine <=> CMP + Diphosphate + (R)-4'-Phosphopantothenoyl-L-cysteine (R04231, EC 6.3.2.5). Catalysed by phosphopantothenoylcysteine decarboxylase / phosphopantothenate---cysteine ligase: coaBC (A21D_03701).
3. (R)-4'-Phosphopantothenoyl-L-cysteine <=> Pantetheine 4'-phosphate. (R)-4'-Phosphopantothenoyl-L-cysteine <=> Pantetheine 4'-phosphate + CO2 (R03269, EC 4.1.1.36). Catalysed by phosphopantothenoylcysteine decarboxylase / phosphopantothenate---cysteine ligase: coaBC.
4. Pantetheine 4'-phosphate <=> Dephospho-CoA. ATP + Pantetheine 4'-phosphate <=> Diphosphate + Dephospho-CoA (R03035, EC 2.7.7.3). Catalysed by pantetheine-phosphate adenylyltransferase: coaD (A21D_03756).
5. Dephospho-CoA <=> CoA. ATP + Dephospho-CoA <=> ADP + CoA (R00130, EC 2.7.1.24). Catalysed by dephospho-CoA kinase: coaE (A21D_02977).

## Biotin biosynthesis, pimeloyl-ACP/CoA => biotin (module M00123, complete in this genome)
1. Pimeloyl-[acyl-carrier protein] <=> 8-Amino-7-oxononanoate. Pimeloyl-[acyl-carrier protein] + L-Alanine <=> 8-Amino-7-oxononanoate + Acyl-carrier protein + CO2 (R10124, EC 2.3.1.47). Catalysed by 8-amino-7-oxononanoate synthase: bioF (A21D_01031).
2. New starting compound: Pimeloyl-CoA <=> 8-Amino-7-oxononanoate. Pimeloyl-CoA + L-Alanine <=> 8-Amino-7-oxononanoate + CoA + CO2 (R03210, EC 2.3.1.47). Catalysed by 8-amino-7-oxononanoate synthase: bioF.
3. 8-Amino-7-oxononanoate <=> 7,8-Diaminononanoate. Reaction R03231. No gene is listed for this step.
* Alternative to step 3: 8-Amino-7-oxononanoate <=> 7,8-Diaminononanoate. L-Lysine + 8-Amino-7-oxononanoate <=> L-2-Aminoadipate 6-semialdehyde + 7,8-Diaminononanoate (R10699, EC 2.6.1.105). Catalysed by lysine---8-amino-7-oxononanoate aminotransferase: bioK_1 (A21D_01032).
4. 7,8-Diaminononanoate <=> Dethiobiotin. ATP + 7,8-Diaminononanoate + CO2 <=> ADP + Orthophosphate + Dethiobiotin (R03182, EC 6.3.3.3). Catalysed by dethiobiotin synthetase: bioD1 (A21D_01030).
5. Dethiobiotin <=> Biotin. Dethiobiotin + Sulfur donor + 2 S-Adenosyl-L-methionine + 2 e- + 2 H+ <=> Biotin + 2 L-Methionine + 2 5'-Deoxyadenosine (R01078, EC 2.8.1.6). Catalysed by biotin synthase: bioB (A21D_01425).

## Molybdenum cofactor biosynthesis, GTP => molybdenum cofactor (module M00880, complete in this genome)
1. GTP <=> (8S)-3',8-Cyclo-7,8-dihydroguanosine 5'-triphosphate. GTP + S-Adenosyl-L-methionine + Reduced acceptor <=> (8S)-3',8-Cyclo-7,8-dihydroguanosine 5'-triphosphate + 5'-Deoxyadenosine + L-Methionine + Acceptor (R09394, EC 4.1.99.22). Catalysed by GTP 3',8-cyclase: moaA (A21D_01884).
2. (8S)-3',8-Cyclo-7,8-dihydroguanosine 5'-triphosphate <=> Precursor Z. (8S)-3',8-Cyclo-7,8-dihydroguanosine 5'-triphosphate + H2O <=> Precursor Z + Diphosphate (R11372, EC 4.6.1.17). Catalysed by cyclic pyranopterin monophosphate synthase: moaC (A21D_01899).
3. Precursor Z <=> Molybdopterin. Precursor Z + 2 Thiocarboxy-[sulfur-carrier protein] <=> Molybdopterin + 2 Sulfur-carrier protein (R09395, EC 2.8.1.12). Catalysed by molybdopterin synthase catalytic subunit: moaE (A21D_03051).
4. Molybdopterin <=> Adenylated molybdopterin. ATP + Molybdopterin <=> Diphosphate + Adenylated molybdopterin (R09726, EC 2.7.7.75). Catalysed by molybdopterin adenylyltransferase: moaB (A21D_01887).
5. Adenylated molybdopterin <=> Molybdoenzyme molybdenum cofactor. Adenylated molybdopterin + Molybdate <=> Molybdoenzyme molybdenum cofactor + AMP + H2O (R09735, EC 2.10.1.1). Catalysed by molybdopterin molybdotransferase: moeA (A21D_03049).

## Adenine ribonucleotide biosynthesis, IMP => ADP,ATP (module M00049, complete in this genome)
1. IMP <=> N6-(1,2-Dicarboxyethyl)-AMP. GTP + IMP + L-Aspartate <=> GDP + Orthophosphate + N6-(1,2-Dicarboxyethyl)-AMP (R01135, EC 6.3.4.4). Catalysed by adenylosuccinate synthase: purA (A21D_01499).
2. N6-(1,2-Dicarboxyethyl)-AMP <=> AMP. N6-(1,2-Dicarboxyethyl)-AMP <=> Fumarate + AMP (R01083, EC 4.3.2.2). Catalysed by adenylosuccinate lyase: purB.
3. AMP <=> ADP. ATP + AMP <=> 2 ADP (R00127, EC 2.7.4.3). Catalysed by adenylate kinase: adk (A21D_01278).
4. ADP <=> ATP. ATP + NDP <=> ADP + Nucleoside triphosphate (R00331, EC 2.7.4.6). Catalysed by nucleoside-diphosphate kinase: ndk.

## C1-unit interconversion, prokaryotes (module M00140, complete in this genome)
1. Tetrahydrofolate <=> 5,10-Methylenetetrahydrofolate. 5,10-Methylenetetrahydrofolate + Glycine + H2O <=> Tetrahydrofolate + L-Serine (R00945, EC 2.1.2.1). Catalysed by glycine hydroxymethyltransferase: glyA (A21D_00942).
2. 5,10-Methylenetetrahydrofolate <=> 5,10-Methenyltetrahydrofolate. 5,10-Methylenetetrahydrofolate + NADP+ <=> 5,10-Methenyltetrahydrofolate + NADPH (R01220, EC 1.5.1.5). Catalysed by methylenetetrahydrofolate dehydrogenase (NADP+) / methenyltetrahydrofolate cyclohydrolase: folD (A21D_03274).
3. 5,10-Methenyltetrahydrofolate <=> 10-Formyltetrahydrofolate. 5,10-Methenyltetrahydrofolate + H2O <=> 10-Formyltetrahydrofolate + H+ (R01655, EC 3.5.4.9). Catalysed by methylenetetrahydrofolate dehydrogenase (NADP+) / methenyltetrahydrofolate cyclohydrolase: folD.
4. 10-Formyltetrahydrofolate <=> Tetrahydrofolate. Tetrahydrofolate + Formate + ATP <=> ADP + Orthophosphate + 10-Formyltetrahydrofolate (R00943, EC 6.3.4.3). Catalysed by formate--tetrahydrofolate ligase: fhs1 (A21D_03421).

## Histidine degradation, histidine => N-formiminoglutamate => glutamate (module M00045, complete in this genome)
1. L-Histidine <=> Urocanate. L-Histidine <=> Urocanate + Ammonia (R01168, EC 4.3.1.3). Catalysed by histidine ammonia-lyase: hutH (A21D_02563).
2. Urocanate <=> 4-Imidazolone-5-propanoate. 4-Imidazolone-5-propanoate <=> Urocanate + H2O (R02914, EC 4.2.1.49). Catalysed by urocanate hydratase: hutU (A21D_02559).
3. 4-Imidazolone-5-propanoate <=> N-Formimino-L-glutamate. 4-Imidazolone-5-propanoate + H2O <=> N-Formimino-L-glutamate (R02288, EC 3.5.2.7). Catalysed by imidazolonepropionase: hutI_1 (A21D_02561).
4. N-Formimino-L-glutamate <=> N-Formyl-L-glutamate. Reaction R02286. No gene is listed for this step.
5. N-Formyl-L-glutamate <=> L-Glutamate. Reaction R00525. No gene is listed for this step.
* Alternative to steps 4-5: N-Formimino-L-glutamate <=> L-Glutamate. N-Formimino-L-glutamate + H2O <=> L-Glutamate + Formamide (R02285, EC 3.5.3.8). Catalysed by formiminoglutamase: hutG (A21D_02560).

## Assimilatory sulfate reduction, sulfate => H2S (module M00176, complete in this genome)
1. Sulfate <=> Adenylyl sulfate. ATP + Sulfate <=> Diphosphate + Adenylyl sulfate (R00529, EC 2.7.7.4). Catalysed by sulfate adenylyltransferase: sat (A21D_01521).
2. Adenylyl sulfate <=> 3'-Phosphoadenylyl sulfate. ATP + Adenylyl sulfate <=> ADP + 3'-Phosphoadenylyl sulfate (R00509, EC 2.7.1.25). Catalysed by adenylylsulfate kinase: cysC (A21D_01523).
3. 3'-Phosphoadenylyl sulfate <=> Sulfite. Thioredoxin + 3'-Phosphoadenylyl sulfate <=> Thioredoxin disulfide + Sulfite + Adenosine 3',5'-bisphosphate (R02021, EC 1.8.4.8). Catalysed by phosphoadenosine phosphosulfate reductase: cysH (A21D_01514).
4. Sulfite <=> Hydrogen sulfide. Hydrogen sulfide + 3 NADP+ + 3 H2O <=> Sulfite + 3 NADPH + 3 H+ (R00858, EC 1.8.1.2). Catalysed by sulfite reductase (NADPH) flavoprotein alpha-component: cysJ (A21D_01515); sulfite reductase (NADPH) hemoprotein beta-component: cysI (A21D_01516).

## Betaine biosynthesis, choline => betaine (module M00555, complete in this genome)
1. Choline <=> Betaine aldehyde. Choline + NAD+ <=> Betaine aldehyde + NADH + H+ (R08557, EC 1.1.1.1). Catalysed by choline dehydrogenase: gbsB (A21D_02193). Alternatively: Choline + NADP+ <=> Betaine aldehyde + NADPH + H+ (R08558, EC 1.1.1.1). Catalysed by choline dehydrogenase: gbsB.
2. Betaine aldehyde <=> Betaine. Betaine aldehyde + NAD+ + H2O <=> Betaine + NADH + 2 H+ (R02565, EC 1.2.1.8). Catalysed by betaine-aldehyde dehydrogenase: gbsA (A21D_02194). Alternatively: Betaine aldehyde + NADP+ + H2O <=> Betaine + NADPH + 2 H+ (R02566, EC 1.2.1.8). Catalysed by betaine-aldehyde dehydrogenase: gbsA.

## Glycine cleavage system (module M00621, complete in this genome)
1. Glycine + Lipoylprotein <=> [Protein]-S8-aminomethyldihydrolipoyllysine + CO2 (R03425, EC 1.4.4.2). Catalysed by glycine cleavage system P protein (glycine dehydrogenase) subunit 1: gcvPA (A21D_03253); glycine cleavage system P protein (glycine dehydrogenase) subunit 2: gcvPB (A21D_03254).
2. [Protein]-S8-aminomethyldihydrolipoyllysine + Tetrahydrofolate <=> Dihydrolipoylprotein + 5,10-Methylenetetrahydrofolate + Ammonia (R04125, EC 2.1.2.10). Catalysed by glycine cleavage system T protein (aminomethyltransferase): gcvT (A21D_03252).
3. Dihydrolipoylprotein <=> Lipoylprotein. Dihydrolipoylprotein + NAD+ <=> Lipoylprotein + NADH + H+ (R03815, EC 1.8.1.4). Catalysed by dihydrolipoyl dehydrogenase: pdhD_1, pdhD_2, pdhD_3.
4. From the substrate of step 2: Glycine + Tetrahydrofolate <=> Ammonia + 5,10-Methylenetetrahydrofolate. Glycine + Tetrahydrofolate + NAD+ <=> 5,10-Methylenetetrahydrofolate + Ammonia + CO2 + NADH + H+ (R01221, EC 1.4.1.27). Catalysed by glycine cleavage system P protein (glycine dehydrogenase) subunit 1: gcvPA; glycine cleavage system P protein (glycine dehydrogenase) subunit 2: gcvPB; dihydrolipoyl dehydrogenase: pdhD_1, pdhD_2, pdhD_3; glycine cleavage system T protein (aminomethyltransferase): gcvT; glycine cleavage system H protein: gcvH (A21D_00056).

## Galactose degradation, Leloir pathway, galactose => alpha-D-glucose-1P (module M00632, complete in this genome)
1. D-Galactose <=> alpha-D-Galactose (R10619, EC 5.1.3.3). Catalysed by aldose 1-epimerase: mro (A21D_00851).
2. alpha-D-Galactose <=> alpha-D-Galactose 1-phosphate. ATP + alpha-D-Galactose <=> ADP + alpha-D-Galactose 1-phosphate (R01092, EC 2.7.1.6). Catalysed by galactokinase: galK (A21D_00849).
3. alpha-D-Galactose 1-phosphate + UDP-glucose <=> UDP-alpha-D-galactose + D-Glucose 1-phosphate. UDP-glucose + alpha-D-Galactose 1-phosphate <=> D-Glucose 1-phosphate + UDP-alpha-D-galactose (R00955, EC 2.7.7.12). Catalysed by UDPglucose--hexose-1-phosphate uridylyltransferase: galT_1 (A21D_00279), galT_2 (A21D_00850).
4. UDP-alpha-D-galactose <=> UDP-glucose. UDP-glucose <=> UDP-alpha-D-galactose (R00291, EC 5.1.3.2). Catalysed by UDP-glucose 4-epimerase: galE (A21D_00288), rfbB (A21D_01757).

## Leucine biosynthesis, 2-oxoisovalerate => 2-oxoisocaproate (module M00432, complete in this genome)
1. 3-Methyl-2-oxobutanoic acid + Acetyl-CoA <=> alpha-Isopropylmalate. alpha-Isopropylmalate + CoA <=> Acetyl-CoA + 3-Methyl-2-oxobutanoic acid + H2O (R01213, EC 2.3.3.13). Catalysed by 2-isopropylmalate synthase: leuA (A21D_00296).
2. alpha-Isopropylmalate => (2R,3S)-3-Isopropylmalate. alpha-Isopropylmalate <=> 2-Isopropylmaleate + H2O (R03968, EC 4.2.1.33). Catalysed by 3-isopropylmalate/(R)-2-methylmalate dehydratase large subunit: leuC (A21D_00294); 3-isopropylmalate/(R)-2-methylmalate dehydratase small subunit: leuD (A21D_00293). Then: (2R,3S)-3-Isopropylmalate <=> 2-Isopropylmaleate + H2O (R04001, EC 4.2.1.33). Catalysed by 3-isopropylmalate/(R)-2-methylmalate dehydratase large subunit: leuC; 3-isopropylmalate/(R)-2-methylmalate dehydratase small subunit: leuD.
3. (2R,3S)-3-Isopropylmalate <=> 4-Methyl-2-oxopentanoate. (2R,3S)-3-Isopropylmalate + NAD+ <=> (2S)-2-Isopropyl-3-oxosuccinate + NADH + H+ (R04426, EC 1.1.1.85). Catalysed by 3-isopropylmalate dehydrogenase: leuB (A21D_00295). Then: 4-Methyl-2-oxopentanoate + CO2 <=> (2S)-2-Isopropyl-3-oxosuccinate (R01652). Non-enzymatic.

## Fatty acid biosynthesis, initiation (module M00082, complete in this genome)
1. Acetyl-CoA <=> Malonyl-CoA. ATP + Acetyl-CoA + HCO3- <=> ADP + Orthophosphate + Malonyl-CoA (R00742, EC 6.4.1.2). Catalysed by acetyl-CoA carboxylase, biotin carboxylase subunit: cfiB_1 (A21D_03271), accC (A21D_03459); acetyl-CoA carboxylase carboxyl transferase subunit alpha: accA (A21D_02964); acetyl-CoA carboxylase carboxyl transferase subunit beta: accD (A21D_02963); acetyl-CoA carboxylase biotin carboxyl carrier protein: accB (A21D_03270), yngHB (A21D_03458).
2. Malonyl-CoA <=> Malonyl-[acyl-carrier protein]. Malonyl-CoA + Acyl-carrier protein <=> CoA + Malonyl-[acyl-carrier protein] (R01626, EC 2.3.1.39). Catalysed by [acyl-carrier-protein] S-malonyltransferase: fenF (A21D_02431), fabD (A21D_03683).
3. From the substrate of step 1: Acetyl-CoA <=> Acetyl-[acyl-carrier protein]. Reaction R01624. No gene is listed for this step.
4. Acetyl-[acyl-carrier protein] + Malonyl-[acyl-carrier protein] <=> Acetoacetyl-[acp]. Reaction R04355 (fabF), as in step 1 of module M00083.
* Alternative to steps 3-4: Acetyl-CoA + Malonyl-[acyl-carrier protein] <=> Acetoacetyl-[acp]. Acetyl-CoA + Malonyl-[acyl-carrier protein] <=> Acetoacetyl-[acp] + CoA + CO2 (R10707, EC 2.3.1.180). Catalysed by 3-oxoacyl-[acyl-carrier-protein] synthase III: fabHA (A21D_02737).

## Proline metabolism (module M00972, complete in this genome)
1. L-Ornithine <=> L-Glutamate 5-semialdehyde. L-Ornithine + 2-Oxoglutarate <=> L-Glutamate 5-semialdehyde + L-Glutamate (R00667, EC 2.6.1.13). Catalysed by ornithine--oxo-acid transaminase: rocD (A21D_02719).
2. L-Glutamate 5-semialdehyde <=> (S)-1-Pyrroline-5-carboxylate. L-Glutamate 5-semialdehyde <=> (S)-1-Pyrroline-5-carboxylate + H2O (R03314). Non-enzymatic.
3. (S)-1-Pyrroline-5-carboxylate <=> L-Proline. L-Proline + NAD+ <=> (S)-1-Pyrroline-5-carboxylate + NADH + H+ (R01248, EC 1.5.1.2). Catalysed by pyrroline-5-carboxylate reductase: proC (A21D_01451). Alternatively: L-Proline + NADP+ <=> (S)-1-Pyrroline-5-carboxylate + NADPH + H+ (R01251, EC 1.5.1.2). Catalysed by pyrroline-5-carboxylate reductase: proC.
4. L-Proline <=> (S)-1-Pyrroline-5-carboxylate. L-Proline + Quinone <=> (S)-1-Pyrroline-5-carboxylate + Hydroquinone (R01253, EC 1.5.5.2). Catalysed by proline dehydrogenase: fadM (A21D_02589).

## Thiamine salvage pathway, HMP/HET => TMP (module M00899, complete in this genome)
1. 5-(2-Hydroxyethyl)-4-methylthiazole <=> 4-Methyl-5-(2-phosphooxyethyl)thiazole. ATP + 5-(2-Hydroxyethyl)-4-methylthiazole <=> ADP + 4-Methyl-5-(2-phosphooxyethyl)thiazole (R04448, EC 2.7.1.50). Catalysed by hydroxyethylthiazole kinase: thiM (A21D_00734).
2. New starting compound: 4-Amino-5-hydroxymethyl-2-methylpyrimidine <=> 4-Amino-2-methyl-5-(phosphooxymethyl)pyrimidine. ATP + 4-Amino-5-hydroxymethyl-2-methylpyrimidine <=> ADP + 4-Amino-2-methyl-5-(phosphooxymethyl)pyrimidine (R03471, EC 2.7.1.49). Catalysed by hydroxymethylpyrimidine/phosphomethylpyrimidine kinase: thiD (A21D_00733).
3. 4-Amino-2-methyl-5-(phosphooxymethyl)pyrimidine <=> 4-Amino-5-hydroxymethyl-2-methylpyrimidine diphosphate. ATP + 4-Amino-2-methyl-5-(phosphooxymethyl)pyrimidine <=> ADP + 4-Amino-5-hydroxymethyl-2-methylpyrimidine diphosphate (R04509, EC 2.7.4.7). Catalysed by hydroxymethylpyrimidine/phosphomethylpyrimidine kinase: thiD.
4. 4-Amino-5-hydroxymethyl-2-methylpyrimidine diphosphate + 4-Methyl-5-(2-phosphooxyethyl)thiazole <=> Thiamin monophosphate. 4-Amino-5-hydroxymethyl-2-methylpyrimidine diphosphate + 4-Methyl-5-(2-phosphooxyethyl)thiazole <=> Diphosphate + Thiamin monophosphate (R03223, EC 2.5.1.3). Catalysed by thiamine-phosphate pyrophosphorylase: thiE (A21D_00735).

## C10-C20 isoprenoid biosynthesis, bacteria (module M00364, complete in this genome)
1. Dimethylallyl diphosphate + Isopentenyl diphosphate <=> Geranyl diphosphate. Dimethylallyl diphosphate + Isopentenyl diphosphate <=> Diphosphate + Geranyl diphosphate (R01658, EC 2.5.1.1). Catalysed by geranylgeranyl diphosphate synthase, type II: A21D_03277.
2. Geranyl diphosphate + Isopentenyl diphosphate <=> trans,trans-Farnesyl diphosphate. Geranyl diphosphate + Isopentenyl diphosphate <=> Diphosphate + trans,trans-Farnesyl diphosphate (R02003, EC 2.5.1.10). Catalysed by geranylgeranyl diphosphate synthase, type II: A21D_03277.
3. trans,trans-Farnesyl diphosphate + Isopentenyl diphosphate <=> Geranylgeranyl diphosphate. trans,trans-Farnesyl diphosphate + Isopentenyl diphosphate <=> Diphosphate + Geranylgeranyl diphosphate (R02061, EC 2.5.1.29). Catalysed by geranylgeranyl diphosphate synthase, type II: A21D_03277.

## Proline biosynthesis, glutamate => proline (module M00015, complete in this genome)
1. L-Glutamate <=> L-Glutamyl 5-phosphate. ATP + L-Glutamate <=> ADP + L-Glutamyl 5-phosphate (R00239, EC 2.7.2.11). Catalysed by glutamate 5-kinase: proB (A21D_00303).
2. L-Glutamyl 5-phosphate <=> L-Glutamate 5-semialdehyde. L-Glutamate 5-semialdehyde + Orthophosphate + NADP+ <=> L-Glutamyl 5-phosphate + NADPH + H+ (R03313, EC 1.2.1.41). Catalysed by glutamate-5-semialdehyde dehydrogenase: proA (A21D_00302).
3. L-Glutamate 5-semialdehyde <=> (S)-1-Pyrroline-5-carboxylate. L-Glutamate 5-semialdehyde <=> (S)-1-Pyrroline-5-carboxylate + H2O (R03314). Non-enzymatic.
4. (S)-1-Pyrroline-5-carboxylate <=> L-Proline. Reaction R01251 (proC), as in step 3 of module M00972.

## UDP-Glc biosynthesis, Glc => UDP-Glc (module M00549, complete in this genome)
1. alpha-D-Glucose <=> alpha-D-Glucose 6-phosphate. Reaction R01786 (glcK_1, glcK_2), as in step 1 of module M00001.
2. alpha-D-Glucose 6-phosphate <=> D-Glucose 1-phosphate. D-Glucose 1-phosphate <=> alpha-D-Glucose 6-phosphate (R00959, EC 5.4.2.2). Catalysed by phosphoglucomutase: pgcA (A21D_01864).
3. D-Glucose 1-phosphate <=> UDP-glucose. UTP + D-Glucose 1-phosphate <=> Diphosphate + UDP-glucose (R00289, EC 2.7.7.9). Catalysed by UTP--glucose-1-phosphate uridylyltransferase: gtaB (A21D_00546).

## Phosphatidylethanolamine (PE) biosynthesis, PA => PS => PE (module M00093, complete in this genome)
1. Phosphatidate <=> CDP-diacylglycerol. CTP + Phosphatidate <=> Diphosphate + CDP-diacylglycerol (R01799, EC 2.7.7.41). Catalysed by phosphatidate cytidylyltransferase: cdsA (A21D_03614).
2. CDP-diacylglycerol <=> Phosphatidylserine. CDP-diacylglycerol + L-Serine <=> CMP + Phosphatidylserine (R01800, EC 2.7.8.8). Catalysed by CDP-diacylglycerol---serine O-phosphatidyltransferase: pcs (A21D_01534).
3. Phosphatidylserine <=> Phosphatidylethanolamine. Phosphatidylserine <=> Phosphatidylethanolamine + CO2 (R02055, EC 4.1.1.65). Catalysed by phosphatidylserine decarboxylase: psd (A21D_01535).

## Arginine biosynthesis, ornithine => arginine (module M00844, complete in this genome)
1. Carbamoyl phosphate + L-Ornithine <=> L-Citrulline. Carbamoyl phosphate + L-Ornithine <=> Orthophosphate + L-Citrulline (R01398, EC 2.1.3.3). Catalysed by ornithine carbamoyltransferase: arcB_1 (A21D_00428), argF (A21D_00753), arcB_2 (A21D_01617).
2. L-Citrulline + L-Aspartate <=> N-(L-Arginino)succinate. ATP + L-Citrulline + L-Aspartate <=> AMP + Diphosphate + N-(L-Arginino)succinate (R01954, EC 6.3.4.5). Catalysed by argininosuccinate synthase: argG (A21D_01766).
3. N-(L-Arginino)succinate <=> L-Arginine + Fumarate. N-(L-Arginino)succinate <=> Fumarate + L-Arginine (R01086, EC 4.3.2.1). Catalysed by argininosuccinate lyase: argH1 (A21D_02184).

## Lipoic acid biosynthesis, animals and bacteria, octanoyl-ACP => dihydrolipoyl-H => dihydrolipoyl-E2 (module M00883, complete in this genome)
1. Octanoyl-[acp] <=> [Glycine cleavage system H]-N6-octanoyl-L-lysine. Octanoyl-[acp] + Glycine cleavage system H <=> [Glycine cleavage system H]-N6-octanoyl-L-lysine + Acyl-carrier protein (R12428, EC 2.3.1.181). Catalysed by lipoyl(octanoyl) transferase: lipM (A21D_00891).
2. [Glycine cleavage system H]-N6-octanoyl-L-lysine <=> Dihydrolipoylprotein. [Glycine cleavage system H]-N6-octanoyl-L-lysine + [Fe-S] cluster scaffold protein carrying a [4Fe-4S]2+ cluster + 2 S-Adenosyl-L-methionine + 2 Reduced [2Fe-2S] ferredoxin + 8 H+ <=> Dihydrolipoylprotein + [Fe-S] cluster scaffold protein + 2 Hydrogen sulfide + 4 Fe2+ + 2 L-Methionine + 2 5'-Deoxyadenosine + 2 Oxidized [2Fe-2S] ferredoxin (R12424, EC 2.8.1.8). Catalysed by lipoyl synthase: lipA (A21D_00890).
3. Dihydrolipoylprotein <=> Enzyme N6-(dihydrolipoyl)lysine. Dihydrolipoylprotein + Lipoyl-carrier protein E2 <=> Glycine cleavage system H + Enzyme N6-(dihydrolipoyl)lysine (R12432, EC 2.3.1.204). Catalysed by lipoyl-[GcvH]:protein N-lipoyltransferase: lipL (A21D_00984).

## Cysteine biosynthesis, serine => cysteine (module M00021, complete in this genome)
1. L-Serine <=> O-Acetyl-L-serine. L-Serine + Acetyl-CoA <=> O-Acetyl-L-serine + CoA (R00586, EC 2.3.1.30). Catalysed by serine O-acetyltransferase: cysE_2 (A21D_01321).
2. O-Acetyl-L-serine + Hydrogen sulfide <=> L-Cysteine. O-Acetyl-L-serine + Hydrogen sulfide <=> L-Cysteine + Acetate (R00897, EC 2.5.1.47). Catalysed by cysteine synthase: cysK_1 (A21D_01354), cysK_2 (A21D_03448).

## Phosphate acetyltransferase-acetate kinase pathway, acetyl-CoA => acetate (module M00579, complete in this genome)
1. Acetyl-CoA <=> Acetyl phosphate. Acetyl-CoA + Orthophosphate <=> CoA + Acetyl phosphate (R00230, EC 2.3.1.8). Catalysed by phosphate acetyltransferase: pta_1 (A21D_00985).
2. Acetyl phosphate <=> Acetate. ATP + Acetate <=> ADP + Acetyl phosphate (R00315, EC 2.7.2.1). Catalysed by acetate kinase: ackA (A21D_02945).

## UDP-GlcA/GalA biosynthesis, UDP-Glc => UDP-GlcA => UDP-GalA (module M00999, complete in this genome)
1. UDP-glucose <=> UDP-glucuronate. UDP-glucose + H2O + 2 NAD+ <=> UDP-glucuronate + 2 NADH + 2 H+ (R00286, EC 1.1.1.22). Catalysed by UDPglucose 6-dehydrogenase: ugd (A21D_00535).
2. UDP-glucuronate <=> UDP-D-galacturonate (R01385, EC 5.1.3.6). Catalysed by UDP-glucuronate 4-epimerase: A21D_00537.

## UDP-ManNAcA biosynthesis, UDP-GlcNAc => UDP-ManNAcA (module M01014, complete in this genome)
1. UDP-N-acetyl-alpha-D-glucosamine <=> UDP-N-acetyl-D-mannosamine (R00420, EC 5.1.3.14). Catalysed by UDP-N-acetylglucosamine 2-epimerase (non-hydrolysing): mnaA (A21D_00939).
2. UDP-N-acetyl-D-mannosamine <=> UDP-N-acetyl-D-mannosaminouronate. UDP-N-acetyl-D-mannosamine + 2 NAD+ + H2O <=> UDP-N-acetyl-D-mannosaminouronate + 2 NADH + 2 H+ (R03317, EC 1.1.1.336). Catalysed by UDP-N-acetyl-D-mannosaminuronic acid dehydrogenase: wbpA_2 (A21D_00878).

## Heme biosynthesis, plants and bacteria, glutamate => heme (module M00121, partly present)
1. L-Glutamate <=> L-Glutamyl-tRNA(Glu). tRNA(Glu) + L-Glutamate + ATP <=> L-Glutamyl-tRNA(Glu) + Diphosphate + AMP (R05578, EC 6.1.1.24). Catalysed by nondiscriminating glutamyl-tRNA synthetase: gltX (A21D_01322).
